KBase model GCF_000961095.1: Glycerophospholipid metabolism
Organism: Paenibacillus beijingensis
100 reactions and 18 genes.
The model file names no subsystems; reactions are grouped by the subsystem or pathway that their identifiers have in BiGG, VMH, KEGG or MetaCyc, so a group may be only a fragment of its pathway.

1. Lysophospholipase L1 (2-acylglycerophosphoethanolamine, n-C16:1) (periplasm) (rxn08807_c0), EC 3.1.1.5
   H2O + 1-Acyl-sn-glycero-3-phosphoethanolamine hexadec-9-enoyl <-> H+ + Glycerophosphoethanolamine + hexadecenoate  (cytosol)
   Genes: VN24_RS04535

2. Lysophospholipase L2 (2-acylglycerophosphoethanolamine, n-C12:0) (rxn08838_c0), EC 3.1.1.5
   H2O + 2-Acyl-sn-glycero-3-phosphoethanolamine dodecanoyl <-> H+ + Glycerophosphoethanolamine + ddca  (cytosol)
   Genes: VN24_RS04535

3. Lysophospholipase L1 (2-acylglycerophosphoethanolamine, n-C18:1) (periplasm) (rxn08809_c0), EC 3.1.1.5
   H2O + L-2-Lysophosphatidylethanolamine <-> H+ + Glycerophosphoethanolamine + octadecenoate  (cytosol)
   Genes: VN24_RS04535

4. Lysophospholipase L2 (2-acylglycerophosphoethanolamine, n-C16:0) (rxn08841_c0), EC 3.1.1.5
   H2O + 2-Acyl-sn-glycero-3-phosphoethanolamine (n-C16:0) <-> H+ + Palmitate + Glycerophosphoethanolamine  (cytosol)
   Genes: VN24_RS04535

5. Lysophospholipase L1 (2-acylglycerophosphotidate, n-C16:0) (periplasm) (rxn08799_c0), EC 3.1.1.5
   H2O + 1-hexadecanoyl-sn-glycerol 3-phosphate <-> 2 H+ + Glycerol-3-phosphate + Palmitate  (cytosol)
   Genes: VN24_RS04535

6. Lysophospholipase L2 (2-acylglycerophosphotidate, n-C12:0) (rxn08817_c0), EC 3.1.1.5
   H2O + 2-dodecanoyl-sn-glycerol 3-phosphate <-> 2 H+ + Glycerol-3-phosphate + ddca  (cytosol)
   Genes: VN24_RS04535

7. Lysophospholipase L1 (2-acylglycerophosphotidate, n-C12:0) (periplasm) (rxn08796_c0), EC 3.1.1.5
   H2O + 1-dodecanoyl-sn-glycerol 3-phosphate <-> H+ + Glycerol-3-phosphate + ddca  (cytosol)
   Genes: VN24_RS04535

8. Lysophospholipase L2 (2-acylglycerophosphotidate, n-C18:1) (rxn08823_c0), EC 3.1.1.5
   H2O + 2-octadec-11-enoyl-sn-glycerol 3-phosphate <-> 2 H+ + Glycerol-3-phosphate + octadecenoate  (cytosol)
   Genes: VN24_RS04535

9. Lysophospholipase L1 (2-acylglycerophosphotidate, n-C18:1) (periplasm) (rxn08802_c0), EC 3.1.1.5
   H2O + 1-octadec-11-enoyl-sn-glycerol 3-phosphate <-> 2 H+ + Glycerol-3-phosphate + octadecenoate  (cytosol)
   Genes: VN24_RS04535

10. sn-Glycerol-3-phosphate:NADP+ 2-oxidoreductase (rxn00612_c0), EC 1.1.1.94
   NADP + Glycerol-3-phosphate <-> NADPH + H+ + Glycerone-phosphate  (cytosol)
   Genes: VN24_RS24820

11. sn-Glycerol-3-phosphate:NAD+ 2-oxidoreductase (rxn00611_c0), EC 1.1.1.8, 1.1.1.94
   NAD + Glycerol-3-phosphate <-> NADH + H+ + Glycerone-phosphate  (cytosol)
   Genes: VN24_RS24820

12. sn-Glycerol-3-phosphate:(acceptor) 2-oxidoreductase (rxn00616_c0), EC 1.1.5.3, 1.1.99.5
   FAD + H+ + Glycerol-3-phosphate <-> Glycerone-phosphate + FADH2  (cytosol)
   Genes: VN24_RS08805

13. glycerol-3-phosphate acyltransferase (C18:0) (rxn08551_c0), EC 2.3.1.15
   H+ + Glycerol-3-phosphate + Octadecanoyl-ACP -> ACP + 1-octadecanoyl-sn-glycerol 3-phosphate  (cytosol)
   Genes: VN24_RS24825 and VN24_RS20600

14. Lysophospholipase L1 (2-acylglycerophosphotidate, n-C18:0) (periplasm) (rxn08801_c0), EC 3.1.1.5
   H2O + 1-octadecanoyl-sn-glycerol 3-phosphate <-> H+ + Glycerol-3-phosphate + ocdca  (cytosol)
   Genes: VN24_RS04535

15. Phosphatidylglycerol synthase (n-C16:0) (rxn09111_c0), EC 2.7.8.5
   Glycerol-3-phosphate + CDP-1,2-dihexadecanoylglycerol <-> CMP + Phosphatidylglycerophosphate dihexadecanoyl  (cytosol)
   Genes: VN24_RS08120 and VN24_RS21225

16. Phosphatidylglycerol synthase (n-C18:1) (rxn09114_c0), EC 2.7.8.5
   Glycerol-3-phosphate + CDP-1,2-dioctadec-11-enoylglycerol <-> CMP + Phosphatidylglycerophosphate dioctadec-11-enoyl  (cytosol)
   Genes: VN24_RS08120 and VN24_RS21225

17. Lysophospholipase L2 (2-acylglycerophosphotidate, n-C18:0) (rxn08822_c0), EC 3.1.1.5
   H2O + 2-octadecanoyl-sn-glycerol 3-phosphate <-> 2 H+ + Glycerol-3-phosphate + ocdca  (cytosol)
   Genes: VN24_RS04535

18. Lysophospholipase L2 (2-acylglycerophosphotidate, n-C16:1) (rxn08821_c0), EC 3.1.1.5
   H2O + 2-hexadec-9-enoyl-sn-glycerol 3-phosphate <-> 2 H+ + Glycerol-3-phosphate + hexadecenoate  (cytosol)
   Genes: VN24_RS04535

19. glycerol-3-phosphate acyltransferase (C12:0) (rxn08546_c0), EC 2.3.1.15
   Glycerol-3-phosphate + Dodecanoyl-ACP -> ACP + 1-dodecanoyl-sn-glycerol 3-phosphate  (cytosol)
   Genes: VN24_RS24825 and VN24_RS20600

20. 1-tetradecanoyl-sn-glycerol 3-phosphate O-acyltransferase (n-C12:0) (rxn08083_c0), EC 2.3.1.51
   H+ + Dodecanoyl-ACP + 1-dodecanoyl-sn-glycerol 3-phosphate -> ACP + 1,2-didodecanoyl-sn-glycerol 3-phosphate  (cytosol)
   Genes: VN24_RS24855

21. CDP-diacylglycerol synthetase (n-C12:0) (rxn08306_c0), EC 2.7.7.41
   CTP + 1,2-didodecanoyl-sn-glycerol 3-phosphate <-> PPi + H+ + CDP-1,2-didodecanoylglycerol  (cytosol)
   Genes: VN24_RS21025

22. Phosphatidylserine syntase (n-C12:0) (rxn09205_c0), EC 2.7.8.8
   L-Serine + CDP-1,2-didodecanoylglycerol -> CMP + 2 H+ + phosphatidylserine didodecanoyl  (cytosol)
   Genes: VN24_RS12500

23. Phosphatidylserine decarboxylase (n-C12:0) (rxn09197_c0), EC 4.1.1.65
   2 H+ + phosphatidylserine didodecanoyl <-> CO2 + phosphatidylethanolamine didodecanoyl  (cytosol)
   Genes: VN24_RS01945

24. Phosphatidylglycerol synthase (n-C12:0) (rxn09108_c0), EC 2.7.8.5
   Glycerol-3-phosphate + CDP-1,2-didodecanoylglycerol <-> CMP + Phosphatidylglycerophosphate didodecanoyl  (cytosol)
   Genes: VN24_RS08120 and VN24_RS21225

25. diacylglycerol kinase (n-C12:0) (rxn08294_c0), EC 2.7.1.107
   ATP + 1,2-Diacyl-sn-glycerol didodecanoyl <-> ADP + 1,2-didodecanoyl-sn-glycerol 3-phosphate  (cytosol)
   Genes: VN24_RS19360

26. Phosphatidylglycerol synthase (n-C18:0) (rxn09113_c0), EC 2.7.8.5
   Glycerol-3-phosphate + CDP-1,2-dioctadecanoylglycerol <-> CMP + Phosphatidylglycerophosphate dioctadecanoyl  (cytosol)
   Genes: VN24_RS21225 and VN24_RS08120

27. phosphatidylglycerol phosphate phosphatase (n-C18:0) (rxn09106_c0), EC 3.1.3.27
   H2O + Phosphatidylglycerophosphate dioctadecanoyl -> Phosphate + H+ + Phosphatidylglycerol dioctadecanoyl  (cytosol)

28. Lysophospholipase L2 (2-acylglycerophosphotidate, n-C16:0) (rxn08820_c0), EC 3.1.1.5
   H2O + 2-hexadecanoyl-sn-glycerol 3-phosphate <-> 2 H+ + Glycerol-3-phosphate + Palmitate  (cytosol)
   Genes: VN24_RS04535

29. glycerol-3-phosphate acyltransferase (C14:0) (rxn08547_c0), EC 2.3.1.15
   Glycerol-3-phosphate + Myristoyl-ACP -> ACP + 1-tetradecanoyl-sn-glycerol 3-phosphate  (cytosol)
   Genes: VN24_RS24825 and VN24_RS20600

30. 1-tetradecanoyl-sn-glycerol 3-phosphate O-acyltransferase (n-C14:0) (rxn08084_c0), EC 2.3.1.51
   H+ + Myristoyl-ACP + 1-tetradecanoyl-sn-glycerol 3-phosphate -> ACP + 1,2-ditetradecanoyl-sn-glycerol 3-phosphate  (cytosol)
   Genes: VN24_RS24855

31. CDP-diacylglycerol synthetase (n-C14:0) (rxn08307_c0), EC 2.7.7.41
   CTP + 1,2-ditetradecanoyl-sn-glycerol 3-phosphate <-> PPi + H+ + CDP-1,2-ditetradecanoylglycerol  (cytosol)
   Genes: VN24_RS21025

32. Phosphatidylserine syntase (n-C14:0) (rxn09206_c0), EC 2.7.8.8
   L-Serine + CDP-1,2-ditetradecanoylglycerol -> CMP + 2 H+ + phosphatidylserine ditetradecanoyl  (cytosol)
   Genes: VN24_RS12500

33. Phosphatidylserine decarboxylase (n-C14:0) (rxn09198_c0), EC 4.1.1.65
   2 H+ + phosphatidylserine ditetradecanoyl <-> CO2 + phosphatidylethanolamine ditetradecanoyl  (cytosol)
   Genes: VN24_RS01945

34. Phosphatidylglycerol synthase (n-C14:0) (rxn09109_c0), EC 2.7.8.5
   Glycerol-3-phosphate + CDP-1,2-ditetradecanoylglycerol <-> CMP + Phosphatidylglycerophosphate ditetradecanoyl  (cytosol)
   Genes: VN24_RS08120 and VN24_RS21225

35. diacylglycerol kinase (n-C14:0) (rxn08295_c0), EC 2.7.1.107
   ATP + 1,2-Diacyl-sn-glycerol ditetradecanoyl <-> ADP + 1,2-ditetradecanoyl-sn-glycerol 3-phosphate  (cytosol)
   Genes: VN24_RS19360

36. Lysophospholipase L1 (2-acylglycerophosphotidate, n-C14:0) (periplasm) (rxn08797_c0), EC 3.1.1.5
   H2O + 1-tetradecanoyl-sn-glycerol 3-phosphate <-> H+ + Glycerol-3-phosphate + Myristic acid  (cytosol)
   Genes: VN24_RS04535

37. glycerol-3-phosphate acyltransferase (C18:1) (rxn08552_c0), EC 2.3.1.15
   2 H+ + Glycerol-3-phosphate + Octadecenoyl-ACP -> ACP + 1-octadec-11-enoyl-sn-glycerol 3-phosphate  (cytosol)
   Genes: VN24_RS24825 and VN24_RS20600

38. 1-octadec-7-enoyl-sn-glycerol 3-phosphate O-acyltransferase (n-C18:1) (rxn08089_c0), EC 2.3.1.51
   H+ + Octadecenoyl-ACP + 1-octadec-11-enoyl-sn-glycerol 3-phosphate -> ACP + 1,2-dioctadec-11-enoyl-sn-glycerol 3-phosphate  (cytosol)
   Genes: VN24_RS24855

39. diacylglycerol kinase (n-C18:1) (rxn08300_c0), EC 2.7.1.107
   ATP + 1,2-Diacyl-sn-glycerol dioctadec-11-enoyl <-> ADP + 1,2-dioctadec-11-enoyl-sn-glycerol 3-phosphate  (cytosol)
   Genes: VN24_RS19360

40. CDP-diacylglycerol synthetase (n-C18:1) (rxn08312_c0), EC 2.7.7.41
   CTP + 1,2-dioctadec-11-enoyl-sn-glycerol 3-phosphate <-> PPi + H+ + CDP-1,2-dioctadec-11-enoylglycerol  (cytosol)
   Genes: VN24_RS21025

41. Phosphatidylserine syntase (n-C18:1) (rxn09211_c0), EC 2.7.8.8
   L-Serine + CDP-1,2-dioctadec-11-enoylglycerol -> CMP + 2 H+ + phosphatidylserine dioctadec-11-enoyl  (cytosol)
   Genes: VN24_RS12500

42. Phosphatidylserine decarboxylase (n-C18:1) (rxn09203_c0), EC 4.1.1.65
   2 H+ + phosphatidylserine dioctadec-11-enoyl <-> CO2 + phosphatidylethanolamine dioctadec-11-enoyl  (cytosol)
   Genes: VN24_RS01945

43. Phosphatidylglycerol synthase (n-C14:1) (rxn09110_c0), EC 2.7.8.5
   Glycerol-3-phosphate + CDP-1,2-ditetradec-7-enoylglycerol <-> CMP + Phosphatidylglycerophosphate ditetradec-7-enoyl  (cytosol)
   Genes: VN24_RS08120 and VN24_RS21225

44. Lysophospholipase L2 (2-acylglycerophosphotidate, n-C14:0) (rxn08818_c0), EC 3.1.1.5
   H2O + 2-tetradecanoyl-sn-glycerol 3-phosphate <-> 2 H+ + Glycerol-3-phosphate + Myristic acid  (cytosol)
   Genes: VN24_RS04535

45. glycerol-3-phosphate acyltransferase (C14:1) (rxn08548_c0), EC 2.3.1.15
   2 H+ + Glycerol-3-phosphate + Tetradecenoyl-ACP -> ACP + 1-tetradec-7-enoyl-sn-glycerol 3-phosphate  (cytosol)
   Genes: VN24_RS24825 and VN24_RS20600

46. Lysophospholipase L1 (2-acylglycerophosphotidate, n-C14:1) (periplasm) (rxn08798_c0), EC 3.1.1.5
   H2O + 1-tetradec-7-enoyl-sn-glycerol 3-phosphate -> 2 H+ + Glycerol-3-phosphate + tetradecenoate  (cytosol)
   Genes: VN24_RS04535

47. glycerol-3-phosphate acyltransferase (C16:1) (rxn08550_c0), EC 2.3.1.15
   2 H+ + Glycerol-3-phosphate + Hexadecenoyl-ACP -> ACP + 1-hexadec-9-enoyl-sn-glycerol 3-phosphate  (cytosol)
   Genes: VN24_RS24825 and VN24_RS20600

48. 1-hexadec-7-enoyl-sn-glycerol 3-phosphate O-acyltransferase (n-C16:1) (rxn08087_c0), EC 2.3.1.51
   H+ + Hexadecenoyl-ACP + 1-hexadec-9-enoyl-sn-glycerol 3-phosphate -> ACP + 1,2-dihexadec-9-enoyl-sn-glycerol 3-phosphate  (cytosol)
   Genes: VN24_RS24855

49. CDP-diacylglycerol synthetase (n-C16:1) (rxn08310_c0), EC 2.7.7.41
   CTP + 1,2-dihexadec-9-enoyl-sn-glycerol 3-phosphate <-> PPi + H+ + CDP-1,2-dihexadec-9-enoylglycerol  (cytosol)
   Genes: VN24_RS21025

50. Phosphatidylserine syntase (n-C16:1) (rxn09209_c0), EC 2.7.8.8
   L-Serine + CDP-1,2-dihexadec-9-enoylglycerol -> CMP + 2 H+ + phosphatidylserine dihexadec-9-enoyl  (cytosol)
   Genes: VN24_RS12500

51. Phosphatidylserine decarboxylase (n-C16:1) (rxn09201_c0), EC 4.1.1.65
   2 H+ + phosphatidylserine dihexadec-9-enoyl <-> CO2 + phosphatidylethanolamine dihexadec-9enoyl  (cytosol)
   Genes: VN24_RS01945

52. Phosphatidylglycerol synthase (n-C16:1) (rxn09112_c0), EC 2.7.8.5
   Glycerol-3-phosphate + CDP-1,2-dihexadec-9-enoylglycerol <-> CMP + Phosphatidylglycerophosphate dihexadec-9-enoyl  (cytosol)
   Genes: VN24_RS21225 and VN24_RS08120

53. diacylglycerol kinase (n-C16:1) (rxn08298_c0), EC 2.7.1.107
   ATP + 1,2-Diacyl-sn-glycerol dihexadec-9-enoyl <-> ADP + 1,2-dihexadec-9-enoyl-sn-glycerol 3-phosphate  (cytosol)
   Genes: VN24_RS19360

54. Lysophospholipase L1 (2-acylglycerophosphotidate, n-C16:1) (periplasm) (rxn08800_c0), EC 3.1.1.5
   H2O + 1-hexadec-9-enoyl-sn-glycerol 3-phosphate <-> 2 H+ + Glycerol-3-phosphate + hexadecenoate  (cytosol)
   Genes: VN24_RS04535

55. glycerol-3-phosphate acyltransferase (C16:0) (rxn08549_c0), EC 2.3.1.15
   2 H+ + Glycerol-3-phosphate + Palmitoyl-ACP -> ACP + 1-hexadecanoyl-sn-glycerol 3-phosphate  (cytosol)
   Genes: VN24_RS24825 and VN24_RS20600

56. 1-hexadecanoyl-sn-glycerol 3-phosphate O-acyltransferase (n-C16:0) (rxn08086_c0), EC 2.3.1.51
   H+ + Palmitoyl-ACP + 1-hexadecanoyl-sn-glycerol 3-phosphate -> ACP + 1,2-dihexadecanoyl-sn-glycerol 3-phosphate  (cytosol)
   Genes: VN24_RS24855

57. diacylglycerol kinase (n-C16:0) (rxn08297_c0), EC 2.7.1.107
   ATP + 1,2-Diacyl-sn-glycerol dihexadecanoyl <-> ADP + 1,2-dihexadecanoyl-sn-glycerol 3-phosphate  (cytosol)
   Genes: VN24_RS19360

58. CDP-diacylglycerol synthetase (n-C16:0) (rxn08309_c0), EC 2.7.7.41
   CTP + 1,2-dihexadecanoyl-sn-glycerol 3-phosphate <-> PPi + H+ + CDP-1,2-dihexadecanoylglycerol  (cytosol)
   Genes: VN24_RS21025

59. Phosphatidylserine syntase (n-C16:0) (rxn09208_c0), EC 2.7.8.8
   L-Serine + CDP-1,2-dihexadecanoylglycerol -> CMP + 2 H+ + phosphatidylserine dihexadecanoyl  (cytosol)
   Genes: VN24_RS12500

60. Phosphatidylserine decarboxylase (n-C16:0) (rxn09200_c0), EC 4.1.1.65
   2 H+ + phosphatidylserine dihexadecanoyl <-> CO2 + phosphatidylethanolamine dihexadecanoyl  (cytosol)
   Genes: VN24_RS01945

61. CTP:sn-glycerol-3-phosphate cytidylyltransferase (rxn00621_c0), EC 2.7.7.39
   CTP + Glycerol-3-phosphate -> PPi + CDPglycerol  (cytosol)

62. Lysophospholipase L1 (2-acylglycerophosphoglycerol, n-C16:1) (periplasm) (rxn08814_c0), EC 3.1.1.5
   H2O + 1-Acyl-sn-glycero-3-phosphoglycerol hexadec-9-enoyl <-> H+ + Glycerophosphoglycerol + hexadecenoate  (cytosol)
   Genes: VN24_RS04535

63. Glycerophosphodiester phosphodiesterase (Glycerophosphoglycerol) (rxn08669_c0), EC 3.1.4.46
   H2O + Glycerophosphoglycerol -> H+ + Glycerol-3-phosphate + Glycerol  (cytosol)
   Genes: VN24_RS04770 and VN24_RS00545 and VN24_RS06975 and VN24_RS25585

64. Lysophospholipase L2 (2-acylglycerophosphoglycerol, n-C12:0) (rxn08845_c0), EC 3.1.1.5
   H2O + 2-Acyl-sn-glycero-3-phosphoglycerol dodecanoyl <-> H+ + ddca + Glycerophosphoglycerol  (cytosol)
   Genes: VN24_RS04535

65. Lysophospholipase L1 (2-acylglycerophosphoethanolamine, n-C12:0) (periplasm) (rxn08803_c0), EC 3.1.1.5
   H2O + 1-Acyl-sn-glycero-3-phosphoethanolamine dodecanoyl <-> H+ + Glycerophosphoethanolamine + ddca  (cytosol)
   Genes: VN24_RS04535

66. Lysophospholipase L2 (2-acylglycerophosphoethanolamine, n-C18:1) (rxn08844_c0), EC 3.1.1.5
   H2O + 2-Acyl-sn-glycero-3-phosphoethanolamine octadec-11-enoyl <-> H+ + Glycerophosphoethanolamine + octadecenoate  (cytosol)
   Genes: VN24_RS04535

67. Lysophospholipase L2 (2-acylglycerophosphoethanolamine, n-C14:0) (rxn08839_c0), EC 3.1.1.5
   H2O + 2-Acyl-sn-glycero-3-phosphoethanolamine tetradecanoyl <-> H+ + Glycerophosphoethanolamine + Myristic acid  (cytosol)
   Genes: VN24_RS04535

68. Lysophospholipase L2 (2-acylglycerophosphoethanolamine, n-C18:0) (rxn08843_c0), EC 3.1.1.5
   H2O + 2-Acyl-sn-glycero-3-phosphoethanolamine (n-C18:0) <-> H+ + Glycerophosphoethanolamine + ocdca  (cytosol)
   Genes: VN24_RS04535

69. Lysophospholipase L1 (2-acylglycerophosphoethanolamine, n-C14:0) (periplasm) (rxn08804_c0), EC 3.1.1.5
   H2O + 1-Acyl-sn-glycero-3-phosphoethanolamine tetradecanoyl <-> H+ + Glycerophosphoethanolamine + Myristic acid  (cytosol)
   Genes: VN24_RS04535

70. sn-Glycero-3-phosphoethanolamine glycerophosphohydrolase (rxn01073_c0), EC 3.1.4.2, 3.1.4.46
   H2O + Glycerophosphoethanolamine -> H+ + Glycerol-3-phosphate + Aminoethanol  (cytosol)
   Genes: VN24_RS04770 and VN24_RS00545 and VN24_RS06975 and VN24_RS25585

71. ethanolamine ammonia-lyase (acetaldehyde-forming) (rxn00539_c0), EC 4.3.1.7
   Aminoethanol -> NH3 + Acetaldehyde  (cytosol)
   Genes: VN24_RS12205 or VN24_RS12200

72. Lysophospholipase L1 (2-acylglycerophosphoethanolamine, n-C16:0) (periplasm) (rxn08806_c0), EC 3.1.1.5
   H2O + 1-Acyl-sn-glycero-3-phosphoethanolamine hexadecanoyl <-> H+ + Palmitate + Glycerophosphoethanolamine  (cytosol)
   Genes: VN24_RS04535

73. Lysophospholipase L1 (2-acylglycerophosphoglycerol, n-C16:0) (periplasm) (rxn08813_c0), EC 3.1.1.5
   H2O + 1-Acyl-sn-glycero-3-phosphoglycerol hexadecanoyl <-> H+ + Palmitate + Glycerophosphoglycerol  (cytosol)
   Genes: VN24_RS04535

74. Lysophospholipase L2 (2-acylglycerophosphoglycerol, n-C16:0) (rxn08848_c0), EC 3.1.1.5
   H2O + 2-Acyl-sn-glycero-3-phosphoglycerol hexadecanoyl <-> H+ + Palmitate + Glycerophosphoglycerol  (cytosol)
   Genes: VN24_RS04535

75. Lysophospholipase L1 (2-acylglycerophosphoglycerol, n-C18:0) (periplasm) (rxn08815_c0), EC 3.1.1.5
   H2O + 1-Acyl-sn-glycero-3-phosphoglycerol octadecanoyl <-> H+ + ocdca + Glycerophosphoglycerol  (cytosol)
   Genes: VN24_RS04535

76. Lysophospholipase L2 (2-acylglycerophosphoglycerol, n-C18:0) (rxn08850_c0), EC 3.1.1.5
   H2O + 2-Acyl-sn-glycero-3-phosphoglycerol octadecanoyl <-> H+ + ocdca + Glycerophosphoglycerol  (cytosol)
   Genes: VN24_RS04535

77. Lysophospholipase L1 (2-acylglycerophosphoglycerol, n-C14:1) (periplasm) (rxn08812_c0), EC 3.1.1.5
   H2O + 1-Acyl-sn-glycero-3-phosphoglycerol tetradec-7-enoyl <-> H+ + Glycerophosphoglycerol + tetradecenoate  (cytosol)
   Genes: VN24_RS04535

78. Lysophospholipase L2 (2-acylglycerophosphoglycerol, n-C14:0) (rxn08846_c0), EC 3.1.1.5
   H2O + 2-Acyl-sn-glycero-3-phosphoglycerol tetradecanoyl <-> H+ + Glycerophosphoglycerol + Myristic acid  (cytosol)
   Genes: VN24_RS04535

79. Lysophospholipase L2 (2-acylglycerophosphoglycerol, n-C18:1) (rxn08851_c0), EC 3.1.1.5
   H2O + 2-Acyl-sn-glycero-3-phosphoglycerol octadec-11-enoyl <-> H+ + Glycerophosphoglycerol + octadecenoate  (cytosol)
   Genes: VN24_RS04535

80. Lysophospholipase L1 (2-acylglycerophosphoglycerol, n-C12:0) (periplasm) (rxn08810_c0), EC 3.1.1.5
   H2O + 1-Acyl-sn-glycero-3-phosphoglycerol dodecanoyl <-> H+ + ddca + Glycerophosphoglycerol  (cytosol)
   Genes: VN24_RS04535

81. Lysophospholipase L1 (2-acylglycerophosphoglycerol, n-C14:0) (periplasm) (rxn08811_c0), EC 3.1.1.5
   H2O + 1-Acyl-sn-glycero-3-phosphoglycerol tetradecanoyl <-> H+ + Glycerophosphoglycerol + Myristic acid  (cytosol)
   Genes: VN24_RS04535

82. Lysophospholipase L1 (2-acylglycerophosphoglycerol, n-C18:1) (periplasm) (rxn08816_c0), EC 3.1.1.5
   H2O + 1-Acyl-sn-glycero-3-phosphoglycerol octadec-11-enoyl <-> H+ + Glycerophosphoglycerol + octadecenoate  (cytosol)
   Genes: VN24_RS04535

83. Lysophospholipase L2 (2-acylglycerophosphoglycerol, n-C16:1) (rxn08849_c0), EC 3.1.1.5
   H2O + 2-Acyl-sn-glycero-3-phosphoglycerol hexadec-9-enoyl <-> H+ + Glycerophosphoglycerol + hexadecenoate  (cytosol)
   Genes: VN24_RS04535

84. Lysophospholipase L2 (2-acylglycerophosphoethanolamine, n-C16:1) (rxn08842_c0), EC 3.1.1.5
   H2O + 2-Acyl-sn-glycero-3-phosphoethanolamine hexadec-9-enoyl <-> H+ + Glycerophosphoethanolamine + hexadecenoate  (cytosol)
   Genes: VN24_RS04535

85. Lysophospholipase L1 (2-acylglycerophosphoethanolamine, n-C14:1) (periplasm) (rxn08805_c0), EC 3.1.1.5
   H2O + 1-Acyl-sn-glycero-3-phosphoethanolamine tetradec-7-enoyl <-> H+ + Glycerophosphoethanolamine + tetradecenoate  (cytosol)
   Genes: VN24_RS04535

86. 1-tetradec-7-enoyl-sn-glycerol 3-phosphate O-acyltransferase (n-C14:1) (rxn08085_c0), EC 2.3.1.51
   H+ + Tetradecenoyl-ACP + 1-tetradec-7-enoyl-sn-glycerol 3-phosphate -> ACP + 1,2-ditetradec-7-enoyl-sn-glycerol 3-phosphate  (cytosol)
   Genes: VN24_RS24855

87. diacylglycerol kinase (n-C14:1) (rxn08296_c0), EC 2.7.1.107
   ATP + 1,2-Diacyl-sn-glycerol ditetradec-7-enoyl <-> ADP + 1,2-ditetradec-7-enoyl-sn-glycerol 3-phosphate  (cytosol)
   Genes: VN24_RS19360

88. CDP-diacylglycerol synthetase (n-C14:1) (rxn08308_c0), EC 2.7.7.41
   CTP + 1,2-ditetradec-7-enoyl-sn-glycerol 3-phosphate <-> PPi + H+ + CDP-1,2-ditetradec-7-enoylglycerol  (cytosol)
   Genes: VN24_RS21025

89. Phosphatidylserine syntase (n-C14:1) (rxn09207_c0), EC 2.7.8.8
   L-Serine + CDP-1,2-ditetradec-7-enoylglycerol -> CMP + 2 H+ + phosphatidylserine ditetradec-7-enoyl  (cytosol)
   Genes: VN24_RS12500

90. Phosphatidylserine decarboxylase (n-C14:1) (rxn09199_c0), EC 4.1.1.65
   2 H+ + phosphatidylserine ditetradec-7-enoyl <-> CO2 + phosphatidylethanolamine ditetradec-7-enoyl  (cytosol)
   Genes: VN24_RS01945

91. 1-octadecanoyl-sn-glycerol 3-phosphate O-acyltransferase (n-C18:0) (rxn08088_c0), EC 2.3.1.51
   2 H+ + Octadecanoyl-ACP + 1-octadecanoyl-sn-glycerol 3-phosphate -> ACP + 1,2-dioctadecanoyl-sn-glycerol 3-phosphate  (cytosol)
   Genes: VN24_RS24855

92. CDP-diacylglycerol synthetase (n-C18:0) (rxn08311_c0), EC 2.7.7.41
   CTP + 1,2-dioctadecanoyl-sn-glycerol 3-phosphate <-> PPi + H+ + CDP-1,2-dioctadecanoylglycerol  (cytosol)
   Genes: VN24_RS21025

93. Phosphatidylserine syntase (n-C18:0) (rxn09210_c0), EC 2.7.8.8
   L-Serine + CDP-1,2-dioctadecanoylglycerol -> CMP + 2 H+ + phosphatidylserine dioctadecanoyl  (cytosol)
   Genes: VN24_RS12500

94. Phosphatidylserine decarboxylase (n-C18:0) (rxn09202_c0), EC 4.1.1.65
   2 H+ + phosphatidylserine dioctadecanoyl <-> CO2 + phosphatidylethanolamine dioctadecanoyl  (cytosol)
   Genes: VN24_RS01945

95. diacylglycerol kinase (n-C18:0) (rxn08299_c0), EC 2.7.1.107
   ATP + 1,2-Diacyl-sn-glycerol dioctadecanoyl <-> ADP + 1,2-dioctadecanoyl-sn-glycerol 3-phosphate  (cytosol)
   Genes: VN24_RS19360

96. sn-Glycero-3-phosphocholine glycerophosphohydrolase (rxn00758_c0), EC 3.1.4.2, 3.1.4.46
   H2O + Glycerophosphocholine -> H+ + Glycerol-3-phosphate + Choline  (cytosol)
   Genes: VN24_RS04770 and VN24_RS00545 and VN24_RS25585 and VN24_RS06975

97. Lysophospholipase L2 (2-acylglycerophosphoglycerol, n-C14:1) (rxn08847_c0), EC 3.1.1.5
   H2O + 2-Acyl-sn-glycero-3-phosphoglycerol tetradec-7-enoyl -> H+ + Glycerophosphoglycerol + tetradecenoate  (cytosol)
   Genes: VN24_RS04535

98. Lysophospholipase L2 (2-acylglycerophosphoethanolamine, n-C14:1) (rxn08840_c0), EC 3.1.1.5
   H2O + 2-Acyl-sn-glycero-3-phosphoethanolamine tetradec-7-enoyl -> H+ + Glycerophosphoethanolamine + tetradecenoate  (cytosol)
   Genes: VN24_RS04535

99. Lysophospholipase L1 (2-acylglycerophosphoethanolamine, n-C18:0) (periplasm) (rxn08808_c0), EC 3.1.1.5
   H2O + H+ + L-2-Lysophosphatidylethanolamine -> Glycerophosphoethanolamine + ocdca  (cytosol)
   Genes: VN24_RS04535

100. Lysophospholipase L2 (2-acylglycerophosphotidate, n-C14:1) (rxn08819_c0), EC 3.1.1.5
   H2O + 2-tetradec-7-enoyl-sn-glycerol 3-phosphate -> 2 H+ + Glycerol-3-phosphate + tetradecenoate  (cytosol)
   Genes: VN24_RS04535